# Valine, leucine and isoleucine degradation - Cupriavidus necator H16
KEGG pathway reh00280
Organism: Cupriavidus necator H16 (Prokaryotes > Bacteria > Betaproteobacteria > Cupriavidus)
Projected from a reference pathway through KEGG orthologs, so not all of it need apply to this organism.
Class: Metabolism > Amino acid metabolism

Leucine degradation, leucine => acetoacetate + acetyl-CoA (module M00036, complete in this genome)
(1) L-Leucine <=> 4-Methyl-2-oxopentanoate. L-Leucine + 2-Oxoglutarate <=> 4-Methyl-2-oxopentanoate + L-Glutamate (R01090, EC 2.6.1.42). Catalysed by branched-chain amino acid aminotransferase: h16_A0561 (H16_A0561).
(2) 4-Methyl-2-oxopentanoate + Enzyme N6-(lipoyl)lysine => [Dihydrolipoyllysine-residue (2-methylpropanoyl)transferase] S-(3-methylbutanoyl)dihydrolipoyllysine. 4-Methyl-2-oxopentanoate + Thiamin diphosphate <=> 3-Methyl-1-hydroxybutyl-ThPP + CO2 (R07601, EC 1.2.4.4). Catalysed by 2-oxoisovalerate dehydrogenase E1 component subunit alpha: bkdA1 (H16_B2233); 2-oxoisovalerate dehydrogenase E1 component subunit beta: bkdA2 (H16_B2234). Then: 3-Methyl-1-hydroxybutyl-ThPP + Enzyme N6-(lipoyl)lysine <=> [Dihydrolipoyllysine-residue (2-methylpropanoyl)transferase] S-(3-methylbutanoyl)dihydrolipoyllysine + Thiamin diphosphate (R07602, EC 1.2.4.4). Catalysed by 2-oxoisovalerate dehydrogenase E1 component subunit alpha: bkdA1; 2-oxoisovalerate dehydrogenase E1 component subunit beta: bkdA2.
(3) [Dihydrolipoyllysine-residue (2-methylpropanoyl)transferase] S-(3-methylbutanoyl)dihydrolipoyllysine => 3-Methylbutanoyl-CoA + Enzyme N6-(dihydrolipoyl)lysine. 3-Methylbutanoyl-CoA + Enzyme N6-(dihydrolipoyl)lysine <=> CoA + [Dihydrolipoyllysine-residue (2-methylpropanoyl)transferase] S-(3-methylbutanoyl)dihydrolipoyllysine (R04097, EC 2.3.1.168). Catalysed by 2-oxoisovalerate dehydrogenase E2 component (dihydrolipoyl transacylase): bkdB (H16_B2235).
(4) Enzyme N6-(dihydrolipoyl)lysine => Enzyme N6-(lipoyl)lysine. Enzyme N6-(dihydrolipoyl)lysine + NAD+ <=> Enzyme N6-(lipoyl)lysine + NADH + H+ (R07618, EC 1.8.1.4). Catalysed by dihydrolipoyl dehydrogenase: pdhL (H16_A1377), odhL (H16_A2323), h16_B1098 (H16_B1098).
(5) From the product of step 3: 3-Methylbutanoyl-CoA => 3-Methylcrotonyl-CoA. 3-Methylbutanoyl-CoA + FAD <=> 3-Methylcrotonyl-CoA + FADH2 (R04095, EC 1.3.8.4, 1.3.8.7). Catalysed by acyl-CoA dehydrogenase: h16_B1367 (H16_B1367), h16_A2596 (H16_A2596), h16_B0014 (H16_B0014), h16_A0101 (H16_A0101), h16_B0683 (H16_B0683), h16_B0703 (H16_B0703), h16_B0721 (H16_B0721), h16_B0722 (H16_B0722), h16_B0913 (H16_B0913), h16_B2157 (H16_B2157), h16_B1826 (H16_B1826), h16_A1091 (H16_A1091), abmD (H16_A2458), PHG222; isovaleryl-CoA dehydrogenase: ivd2 (H16_A1972), ivd1 (H16_A0167).
(6) 3-Methylcrotonyl-CoA => 3-Methylglutaconyl-CoA. ATP + 3-Methylcrotonyl-CoA + HCO3- <=> ADP + Orthophosphate + 3-Methylglutaconyl-CoA (R04138, EC 6.4.1.4). Catalysed by 3-methylcrotonyl-CoA carboxylase alpha subunit: h16_A1974 (H16_A1974), accC1 (H16_A0184); 3-methylcrotonyl-CoA carboxylase beta subunit: h16_A1973 (H16_A1973), h16_A0177 (H16_A0177).
(7) 3-Methylglutaconyl-CoA <=> (S)-3-Hydroxy-3-methylglutaryl-CoA. (S)-3-Hydroxy-3-methylglutaryl-CoA <=> 3-Methylglutaconyl-CoA + H2O (R02085, EC 4.2.1.18). Catalysed by methylglutaconyl-CoA hydratase: h16_A0179 (H16_A0179).
(8) (S)-3-Hydroxy-3-methylglutaryl-CoA => Acetoacetate. (S)-3-Hydroxy-3-methylglutaryl-CoA <=> Acetyl-CoA + Acetoacetate (R01360, EC 4.1.3.4). Catalysed by hydroxymethylglutaryl-CoA lyase: mvaB (H16_A1235), h16_A1547 (H16_A1547), hmgL1 (H16_A2385), h16_A0186 (H16_A0186), hmgL2 (H16_B2494), h16_B0615 (H16_B0615).

Further reactions
Propanoyl-CoA => (S)-Methylmalonyl-CoA. ATP + Propanoyl-CoA + HCO3- <=> ADP + Orthophosphate + (S)-Methylmalonyl-CoA (R01859, EC 6.4.1.3). Catalysed by acetyl-CoA/propionyl-CoA/long-chain acyl-CoA carboxylase, biotin carboxylase, biotin carboxyl carrier protein: h16_B1757 (H16_B1757).
(R)-Methylmalonyl-CoA <=> Succinyl-CoA (R00833, EC 5.4.99.2). Catalysed by methylmalonyl-CoA mutase: sbm2 (H16_A1949); methylmalonyl-CoA mutase, N-terminal domain: h16_B1842 (H16_B1842); methylmalonyl-CoA mutase, C-terminal domain: h16_B1841 (H16_B1841).
L-Leucine <=> 4-Methyl-2-oxopentanoate. L-Leucine + H2O + NAD+ <=> 4-Methyl-2-oxopentanoate + Ammonia + NADH + H+ (R01088, EC 1.4.1.9). Catalysed by leucine dehydrogenase: h16_B0449 (H16_B0449).
3-Methyl-2-oxobutanoic acid + Thiamin diphosphate => 2-Methyl-1-hydroxypropyl-ThPP. 3-Methyl-2-oxobutanoic acid + Thiamin diphosphate <=> 2-Methyl-1-hydroxypropyl-ThPP + CO2 (R07599, EC 1.2.4.4). Catalysed by 2-oxoisovalerate dehydrogenase E1 component subunit alpha: bkdA1; 2-oxoisovalerate dehydrogenase E1 component subunit beta: bkdA2.
2-Methyl-1-hydroxypropyl-ThPP + Enzyme N6-(lipoyl)lysine <=> [Dihydrolipoyllysine-residue (2-methylpropanoyl)transferase] S-(2-methylpropanoyl)dihydrolipoyllysine + Thiamin diphosphate (R07600, EC 1.2.4.4). Catalysed by 2-oxoisovalerate dehydrogenase E1 component subunit alpha: bkdA1; 2-oxoisovalerate dehydrogenase E1 component subunit beta: bkdA2.
(S)-3-Methyl-2-oxopentanoic acid + Thiamin diphosphate => 2-Methyl-1-hydroxybutyl-ThPP. (S)-3-Methyl-2-oxopentanoic acid + Thiamin diphosphate <=> 2-Methyl-1-hydroxybutyl-ThPP + CO2 (R07603, EC 1.2.4.4). Catalysed by 2-oxoisovalerate dehydrogenase E1 component subunit alpha: bkdA1; 2-oxoisovalerate dehydrogenase E1 component subunit beta: bkdA2.
Enzyme N6-(lipoyl)lysine + 2-Methyl-1-hydroxybutyl-ThPP => [Dihydrolipoyllysine-residue (2-methylpropanoyl)transferase] S-(2-methylbutanoyl)dihydrolipoyllysine + Thiamin diphosphate. 2-Methyl-1-hydroxybutyl-ThPP + Enzyme N6-(lipoyl)lysine <=> [Dihydrolipoyllysine-residue (2-methylpropanoyl)transferase] S-(2-methylbutanoyl)dihydrolipoyllysine + Thiamin diphosphate (R07604, EC 1.2.4.4). Catalysed by 2-oxoisovalerate dehydrogenase E1 component subunit alpha: bkdA1; 2-oxoisovalerate dehydrogenase E1 component subunit beta: bkdA2.
[Dihydrolipoyllysine-residue (2-methylpropanoyl)transferase] S-(2-methylbutanoyl)dihydrolipoyllysine => (S)-2-Methylbutanoyl-CoA + Enzyme N6-(dihydrolipoyl)lysine. (S)-2-Methylbutanoyl-CoA + Enzyme N6-(dihydrolipoyl)lysine <=> CoA + [Dihydrolipoyllysine-residue (2-methylpropanoyl)transferase] S-(2-methylbutanoyl)dihydrolipoyllysine (R03174, EC 2.3.1.168). Catalysed by 2-oxoisovalerate dehydrogenase E2 component (dihydrolipoyl transacylase): bkdB.
(S)-2-Methylbutanoyl-CoA => 2-Methylbut-2-enoyl-CoA. (S)-2-Methylbutanoyl-CoA + Acceptor <=> 2-Methylbut-2-enoyl-CoA + Reduced acceptor (R03172, EC 1.3.8.1, 1.3.8.7). Catalysed by butyryl-CoA dehydrogenase: h16_B0752 (H16_B0752), h16_B0850 (H16_B0850), h16_A0172 (H16_A0172); acyl-CoA dehydrogenase: h16_B1367, h16_A2596, h16_B0014, h16_A0101, h16_B0683, h16_B0703, h16_B0721, h16_B0722, h16_B0913, h16_B2157, h16_B1826, h16_A1091, abmD, PHG222.
2-Methylbut-2-enoyl-CoA => (2S,3S)-3-Hydroxy-2-methylbutanoyl-CoA. (2S,3S)-3-Hydroxy-2-methylbutanoyl-CoA <=> 2-Methylbut-2-enoyl-CoA + H2O (R04204, EC 4.2.1.17). Catalysed by enoyl-CoA hydratase: h16_A3307 (H16_A3307).
2-Methylacetoacetyl-CoA => Propanoyl-CoA + Acetyl-CoA. Propanoyl-CoA + Acetyl-CoA <=> CoA + 2-Methylacetoacetyl-CoA (R00927, EC 2.3.1.16). Catalysed by acetyl-CoA acyltransferase: h16_A1290 (H16_A1290), h16_A0462 (H16_A0462), h16_A1528 (H16_A1528), h16_A1887 (H16_A1887), h16_B0662 (H16_B0662), h16_B0668 (H16_B0668), h16_B0759 (H16_B0759).
Acetyl-CoA <=> Acetoacetyl-CoA. 2 Acetyl-CoA <=> CoA + Acetoacetyl-CoA (R00238, EC 2.3.1.16, 2.3.1.9). Catalysed by acetyl-CoA C-acetyltransferase: h16_A1297 (H16_A1297), phaA (H16_A1438), bktB (H16_A1445), h16_A1528, h16_A2148 (H16_A2148), h16_B1369 (H16_B1369), h16_A1887, h16_A0867 (H16_A0867), h16_A0868 (H16_A0868), h16_A0872 (H16_A0872), h16_A1713 (H16_A1713), h16_A1720 (H16_A1720), h16_A0170 (H16_A0170), h16_B0662, h16_B0668, h16_B0759, h16_B0406 (H16_B0406), h16_B0381 (H16_B0381), h16_B0380 (H16_B0380), h16_B1771 (H16_B1771); acetyl-CoA acyltransferase: h16_A1290, h16_A0462, h16_A1528, h16_A1887, h16_B0662, h16_B0668, h16_B0759.
[Dihydrolipoyllysine-residue (2-methylpropanoyl)transferase] S-(2-methylpropanoyl)dihydrolipoyllysine => 2-Methylpropanoyl-CoA + Enzyme N6-(dihydrolipoyl)lysine. 2-Methylpropanoyl-CoA + Enzyme N6-(dihydrolipoyl)lysine <=> CoA + [Dihydrolipoyllysine-residue (2-methylpropanoyl)transferase] S-(2-methylpropanoyl)dihydrolipoyllysine (R02662, EC 2.3.1.168). Catalysed by 2-oxoisovalerate dehydrogenase E2 component (dihydrolipoyl transacylase): bkdB.
2-Methylpropanoyl-CoA => 2-Methylprop-2-enoyl-CoA. 2-Methylpropanoyl-CoA + Acceptor <=> 2-Methylprop-2-enoyl-CoA + Reduced acceptor (R02661, EC 1.3.8.1, 1.3.8.7). Catalysed by butyryl-CoA dehydrogenase: h16_B0752, h16_B0850, h16_A0172; acyl-CoA dehydrogenase: h16_B1367, h16_A2596, h16_B0014, h16_A0101, h16_B0683, h16_B0703, h16_B0721, h16_B0722, h16_B0913, h16_B2157, h16_B1826, h16_A1091, abmD, PHG222.
2-Methylprop-2-enoyl-CoA => (S)-3-Hydroxyisobutyryl-CoA. 2-Methylprop-2-enoyl-CoA + H2O <=> (S)-3-Hydroxyisobutyryl-CoA (R04224, EC 4.2.1.17). Catalysed by enoyl-CoA hydratase: h16_A3307.
(S)-3-Hydroxyisobutyrate <=> (S)-Methylmalonate semialdehyde. (S)-3-Hydroxyisobutyrate + NAD+ <=> (S)-Methylmalonate semialdehyde + NADH + H+ (R05066, EC 1.1.1.31). Catalysed by 3-hydroxyisobutyrate dehydrogenase: h16_A1239 (H16_A1239), h16_B1190 (H16_B1190), h16_B1657 (H16_B1657), h16_B1750 (H16_B1750).
(S)-Methylmalonate semialdehyde => Methylmalonate. (S)-Methylmalonate semialdehyde + NAD+ + H2O <=> Methylmalonate + NADH + H+ (R03869, EC 1.2.1.3). Catalysed by aldehyde dehydrogenase (NAD+): h16_B1534 (H16_B1534), h16_A0745 (H16_A0745), h16_B0737 (H16_B0737), h16_B0421 (H16_B0421), h16_B1735 (H16_B1735), h16_B1751 (H16_B1751), h16_B1835 (H16_B1835), h16_A1919 (H16_A1919).
Methylmalonate => (R)-Methylmalonyl-CoA. Methylmalonate + CoA + ATP <=> (R)-Methylmalonyl-CoA + AMP + Diphosphate (R03383, EC 6.2.1.-). Catalysed by malonyl-CoA/methylmalonyl-CoA synthetase: h16_A2978 (H16_A2978).
3-Methylcrotonyl-CoA <=> 3-Hydroxyisovaleryl-CoA. 3-Hydroxyisovaleryl-CoA <=> 3-Methylcrotonyl-CoA + H2O (R04137, EC 4.2.1.17). Catalysed by enoyl-CoA hydratase: h16_A3307.
Acetoacetate <=> Acetoacetyl-CoA. Succinyl-CoA + Acetoacetate <=> Succinate + Acetoacetyl-CoA (R00410, EC 2.8.3.5). Catalysed by 3-oxoacid CoA-transferase subunit A: h16_A1331 (H16_A1331); 3-oxoacid CoA-transferase subunit B: h16_A1332 (H16_A1332).
Acetoacetate => Acetoacetyl-CoA. ATP + Acetoacetate + CoA <=> AMP + Diphosphate + Acetoacetyl-CoA (R01357, EC 6.2.1.16). Catalysed by acetoacetyl-CoA synthetase: h16_A2860 (H16_A2860).
L-Valine <=> 3-Methyl-2-oxobutanoic acid. L-Valine + 2-Oxoglutarate <=> 3-Methyl-2-oxobutanoic acid + L-Glutamate (R01214, EC 2.6.1.42). Catalysed by branched-chain amino acid aminotransferase: h16_A0561.
L-Valine <=> 3-Methyl-2-oxobutanoic acid. L-Valine + H2O + NAD+ <=> 3-Methyl-2-oxobutanoic acid + Ammonia + NADH + H+ (R01434, EC 1.4.1.9). Catalysed by leucine dehydrogenase: h16_B0449.
2-Methyl-3-oxopropanoate => Propanoyl-CoA. 2-Methyl-3-oxopropanoate + CoA + NAD+ <=> Propanoyl-CoA + CO2 + NADH + H+ (R00922, EC 1.2.1.27). Catalysed by malonate-semialdehyde dehydrogenase (acetylating) / methylmalonate-semialdehyde dehydrogenase: mmsA1 (H16_A0273), mmsA3 (H16_B1191), mmsA2 (H16_A3664).
L-Isoleucine <=> (S)-3-Methyl-2-oxopentanoic acid. L-Isoleucine + 2-Oxoglutarate <=> (S)-3-Methyl-2-oxopentanoic acid + L-Glutamate (R02199, EC 2.6.1.42). Catalysed by branched-chain amino acid aminotransferase: h16_A0561.
L-3-Aminoisobutanoate <=> (S)-Methylmalonate semialdehyde. L-Alanine + (S)-Methylmalonate semialdehyde <=> Pyruvate + L-3-Aminoisobutanoate (R04187, EC 2.6.1.18). Catalysed by beta-alanine--pyruvate transaminase: aptA (H16_A0272).

Compounds on the reference map, across all species
Acetyl-CoA; Thiamin diphosphate; Succinyl-CoA; Propanoyl-CoA; L-Leucine; 3-Methyl-2-oxobutanoic acid; Acetoacetate; L-Valine; 4-Methyl-2-oxopentanoate; Acetoacetyl-CoA; 2-Methyl-3-oxopropanoate; (S)-3-Hydroxy-3-methylglutaryl-CoA; L-Isoleucine; 2-Methylpropanoyl-CoA; (S)-3-Methyl-2-oxopentanoic acid; (S)-Methylmalonyl-CoA; (R)-3-Amino-2-methylpropanoate; (R)-Methylmalonyl-CoA; Methylmalonate; 3-Methylbutanoyl-CoA; 3-Methylcrotonyl-CoA; 3-Methylglutaconyl-CoA; L-3-Aminoisobutanoate; 2-Methylacetoacetyl-CoA; 2-Methylbut-2-enoyl-CoA; 2-Methylprop-2-enoyl-CoA; (2S,3S)-3-Hydroxy-2-methylbutanoyl-CoA; Branched chain fatty acid; 3-Hydroxyisovaleryl-CoA; (S)-3-Hydroxyisobutyryl-CoA; (S)-3-Hydroxyisobutyrate; (S)-Methylmalonate semialdehyde; Enzyme N6-(lipoyl)lysine; Enzyme N6-(dihydrolipoyl)lysine; 3-Methyl-1-hydroxybutyl-ThPP; [Dihydrolipoyllysine-residue (2-methylpropanoyl)transferase] S-(3-methylbutanoyl)dihydrolipoyllysine; 2-Methyl-1-hydroxypropyl-ThPP; [Dihydrolipoyllysine-residue (2-methylpropanoyl)transferase] S-(2-methylpropanoyl)dihydrolipoyllysine; 2-Methyl-1-hydroxybutyl-ThPP; [Dihydrolipoyllysine-residue (2-methylpropanoyl)transferase] S-(2-methylbutanoyl)dihydrolipoyllysine; (S)-2-Methylbutanoyl-CoA; 3-Hydroxyisovalerate

Modules complete in this genome
Leucine degradation, leucine => acetoacetate + acetyl-CoA (M00036)

Related pathways
Citrate cycle (TCA cycle); Pyrimidine metabolism; Valine, leucine and isoleucine biosynthesis; Propanoate metabolism; Terpenoid backbone biosynthesis
